One subsystem of E_coli_K12_iJO1366 (ankueken/SCC), a genome-scale metabolic model of an organism or community that the file does not name: 1013 reactions and 278 genes (part 1 of 6).

1. 1,2 diacylglycerol transport via flipping (periplasm to cytoplasm, n-C12:0)_k1
   1,2-Diacyl-sn-glycerol (didodecanoyl, n-C12:0) [periplasm] + Enzyme_GPR_576 => Enzyme_GPR_576_complex
   Genes: Empty_grRule_306

2. 1,2 diacylglycerol transport via flipping (periplasm to cytoplasm, n-C12:0)_k1
   Enzyme_GPR_576_complex => 1,2-Diacyl-sn-glycerol (didodecanoyl, n-C12:0) [periplasm] + Enzyme_GPR_576
   Genes: Empty_grRule_306

3. 1,2 diacylglycerol transport via flipping (periplasm to cytoplasm, n-C12:0)_k2
   Enzyme_GPR_576_complex => 1,2-Diacyl-sn-glycerol (didodecanoyl, n-C12:0) [cytosol] + Enzyme_GPR_576
   Genes: Empty_grRule_306

4. 1,2 diacylglycerol transport via flipping (periplasm to cytoplasm, n-C14:0)_k1
   1,2-Diacyl-sn-glycerol (ditetradecanoyl, n-C14:0) [periplasm] + Enzyme_GPR_577 => Enzyme_GPR_577_complex
   Genes: Empty_grRule_307

5. 1,2 diacylglycerol transport via flipping (periplasm to cytoplasm, n-C14:0)_k1
   Enzyme_GPR_577_complex => 1,2-Diacyl-sn-glycerol (ditetradecanoyl, n-C14:0) [periplasm] + Enzyme_GPR_577
   Genes: Empty_grRule_307

6. 1,2 diacylglycerol transport via flipping (periplasm to cytoplasm, n-C14:0)_k2
   Enzyme_GPR_577_complex => 1,2-Diacyl-sn-glycerol (ditetradecanoyl, n-C14:0) [cytosol] + Enzyme_GPR_577
   Genes: Empty_grRule_307

7. 1,2 diacylglycerol transport via flipping (periplasm to cytoplasm, n-C14:1)_k1
   1,2-Diacyl-sn-glycerol (ditetradec-7-enoyl, n-C14:1) [periplasm] + Enzyme_GPR_578 => Enzyme_GPR_578_complex
   Genes: Empty_grRule_308

8. 1,2 diacylglycerol transport via flipping (periplasm to cytoplasm, n-C14:1)_k1
   Enzyme_GPR_578_complex => 1,2-Diacyl-sn-glycerol (ditetradec-7-enoyl, n-C14:1) [periplasm] + Enzyme_GPR_578
   Genes: Empty_grRule_308

9. 1,2 diacylglycerol transport via flipping (periplasm to cytoplasm, n-C14:1)_k2
   Enzyme_GPR_578_complex => 1,2-Diacyl-sn-glycerol (ditetradec-7-enoyl, n-C14:1) [cytosol] + Enzyme_GPR_578
   Genes: Empty_grRule_308

10. 1,2 diacylglycerol transport via flipping (periplasm to cytoplasm, n-C16:0)_k1
   1,2-Diacyl-sn-glycerol (dihexadecanoyl, n-C16:0) [periplasm] + Enzyme_GPR_579 => Enzyme_GPR_579_complex
   Genes: Empty_grRule_309

11. 1,2 diacylglycerol transport via flipping (periplasm to cytoplasm, n-C16:0)_k1
   Enzyme_GPR_579_complex => 1,2-Diacyl-sn-glycerol (dihexadecanoyl, n-C16:0) [periplasm] + Enzyme_GPR_579
   Genes: Empty_grRule_309

12. 1,2 diacylglycerol transport via flipping (periplasm to cytoplasm, n-C16:0)_k2
   Enzyme_GPR_579_complex => 1,2-Diacyl-sn-glycerol (dihexadecanoyl, n-C16:0) [cytosol] + Enzyme_GPR_579
   Genes: Empty_grRule_309

13. 1,2 diacylglycerol transport via flipping (periplasm to cytoplasm, n-C16:1)_k1
   1,2-Diacyl-sn-glycerol (dihexadec-9-enoyl, n-C16:1) [periplasm] + Enzyme_GPR_581 => Enzyme_GPR_581_complex
   Genes: Empty_grRule_310

14. 1,2 diacylglycerol transport via flipping (periplasm to cytoplasm, n-C16:1)_k1
   Enzyme_GPR_581_complex => 1,2-Diacyl-sn-glycerol (dihexadec-9-enoyl, n-C16:1) [periplasm] + Enzyme_GPR_581
   Genes: Empty_grRule_310

15. 1,2 diacylglycerol transport via flipping (periplasm to cytoplasm, n-C16:1)_k2
   Enzyme_GPR_581_complex => 1,2-Diacyl-sn-glycerol (dihexadec-9-enoyl, n-C16:1) [cytosol] + Enzyme_GPR_581
   Genes: Empty_grRule_310

16. 1,2 diacylglycerol transport via flipping (periplasm to cytoplasm, n-C18:0)_k1
   1,2-Diacyl-sn-glycerol (dioctadecanoyl, n-C18:0) [periplasm] + Enzyme_GPR_582 => Enzyme_GPR_582_complex
   Genes: Empty_grRule_311

17. 1,2 diacylglycerol transport via flipping (periplasm to cytoplasm, n-C18:0)_k1
   Enzyme_GPR_582_complex => 1,2-Diacyl-sn-glycerol (dioctadecanoyl, n-C18:0) [periplasm] + Enzyme_GPR_582
   Genes: Empty_grRule_311

18. 1,2 diacylglycerol transport via flipping (periplasm to cytoplasm, n-C18:0)_k2
   Enzyme_GPR_582_complex => 1,2-Diacyl-sn-glycerol (dioctadecanoyl, n-C18:0) [cytosol] + Enzyme_GPR_582
   Genes: Empty_grRule_311

19. 1,2 diacylglycerol transport via flipping (periplasm to cytoplasm, n-C18:1)_k1
   1,2-Diacyl-sn-glycerol (dioctadec-11-enoyl, n-C18:1) [periplasm] + Enzyme_GPR_583 => Enzyme_GPR_583_complex
   Genes: Empty_grRule_312

20. 1,2 diacylglycerol transport via flipping (periplasm to cytoplasm, n-C18:1)_k1
   Enzyme_GPR_583_complex => 1,2-Diacyl-sn-glycerol (dioctadec-11-enoyl, n-C18:1) [periplasm] + Enzyme_GPR_583
   Genes: Empty_grRule_312

21. 1,2 diacylglycerol transport via flipping (periplasm to cytoplasm, n-C18:1)_k2
   Enzyme_GPR_583_complex => 1,2-Diacyl-sn-glycerol (dioctadec-11-enoyl, n-C18:1) [cytosol] + Enzyme_GPR_583
   Genes: Empty_grRule_312

22. (R)-Propane-1,2-diol facilitated transport (periplasm)_k1
   (R)-Propane-1,2-diol [periplasm] + Enzyme_GPR_584 => Enzyme_GPR_584_complex
   Genes: Empty_grRule_313

23. (R)-Propane-1,2-diol facilitated transport (periplasm)_k1
   Enzyme_GPR_584_complex => (R)-Propane-1,2-diol [periplasm] + Enzyme_GPR_584
   Genes: Empty_grRule_313

24. (R)-Propane-1,2-diol facilitated transport (periplasm)_k2
   (R)-Propane-1,2-diol [cytosol] + Enzyme_GPR_584 => Enzyme_GPR_584_complex
   Genes: Empty_grRule_313

25. (R)-Propane-1,2-diol facilitated transport (periplasm)_k2
   Enzyme_GPR_584_complex => (R)-Propane-1,2-diol [cytosol] + Enzyme_GPR_584
   Genes: Empty_grRule_313

26. (S)-Propane-1,2-diol facilitated transport (periplasm)_k1
   (S)-Propane-1,2-diol [periplasm] + Enzyme_GPR_585 => Enzyme_GPR_585_complex
   Genes: Empty_grRule_314

27. (S)-Propane-1,2-diol facilitated transport (periplasm)_k1
   Enzyme_GPR_585_complex => (S)-Propane-1,2-diol [periplasm] + Enzyme_GPR_585
   Genes: Empty_grRule_314

28. (S)-Propane-1,2-diol facilitated transport (periplasm)_k2
   (S)-Propane-1,2-diol [cytosol] + Enzyme_GPR_585 => Enzyme_GPR_585_complex
   Genes: Empty_grRule_314

29. (S)-Propane-1,2-diol facilitated transport (periplasm)_k2
   Enzyme_GPR_585_complex => (S)-Propane-1,2-diol [cytosol] + Enzyme_GPR_585
   Genes: Empty_grRule_314

30. 1,4-alpha-D-glucan transport via ABC system (periplasm)_k1
   ATP [cytosol] + H2O [cytosol] + 1,4-alpha-D-glucan [periplasm] + Enzyme_GPR_319 => Enzyme_GPR_319_complex
   Genes: b4034 and b4033 and b4032 and b4035

31. 1,4-alpha-D-glucan transport via ABC system (periplasm)_k1
   Enzyme_GPR_319_complex => ATP [cytosol] + H2O [cytosol] + 1,4-alpha-D-glucan [periplasm] + Enzyme_GPR_319
   Genes: b4034 and b4033 and b4032 and b4035

32. maltohexaose transport via ABC system (periplasm)_k1
   ATP [cytosol] + H2O [cytosol] + Maltohexaose [periplasm] + Enzyme_GPR_319 => Enzyme_GPR_319_complex
   Genes: b4034 and b4033 and b4032 and b4035

33. 1,4-alpha-D-glucan transport via ABC system (periplasm)_k2
   Enzyme_GPR_319_complex => 1,4-alpha-D-glucan [cytosol] + ADP [cytosol] + H+ [cytosol] + Phosphate [cytosol] + Enzyme_GPR_319
   Genes: b4034 and b4033 and b4032 and b4035

34. maltopentaose transport via ABC system (periplasm)_k1
   ATP [cytosol] + H2O [cytosol] + Maltopentaose [periplasm] + Enzyme_GPR_319 => Enzyme_GPR_319_complex
   Genes: b4034 and b4033 and b4032 and b4035

35. maltohexaose transport via ABC system (periplasm)_k1
   Enzyme_GPR_319_complex => ATP [cytosol] + H2O [cytosol] + Maltohexaose [periplasm] + Enzyme_GPR_319
   Genes: b4034 and b4033 and b4032 and b4035

36. Maltotriose transport via ABC system (periplasm)_k1, EC 3.6.3
   ATP [cytosol] + H2O [cytosol] + Maltotriose [periplasm] + Enzyme_GPR_319 => Enzyme_GPR_319_complex
   Genes: b4034 and b4033 and b4032 and b4035

37. maltohexaose transport via ABC system (periplasm)_k2
   Enzyme_GPR_319_complex => ADP [cytosol] + H+ [cytosol] + Maltohexaose [cytosol] + Phosphate [cytosol] + Enzyme_GPR_319
   Genes: b4034 and b4033 and b4032 and b4035

38. maltotetraose transport via ABC system (periplasm)_k1, EC 3.6.3
   ATP [cytosol] + H2O [cytosol] + Maltotetraose [periplasm] + Enzyme_GPR_319 => Enzyme_GPR_319_complex
   Genes: b4034 and b4033 and b4032 and b4035

39. maltopentaose transport via ABC system (periplasm)_k1
   Enzyme_GPR_319_complex => ATP [cytosol] + H2O [cytosol] + Maltopentaose [periplasm] + Enzyme_GPR_319
   Genes: b4034 and b4033 and b4032 and b4035

40. maltose transport via ABC system (periplasm)_k1, EC 3.6.3.19
   ATP [cytosol] + H2O [cytosol] + Maltose [periplasm] + Enzyme_GPR_319 => Enzyme_GPR_319_complex
   Genes: b4034 and b4033 and b4032 and b4035

41. maltopentaose transport via ABC system (periplasm)_k2
   Enzyme_GPR_319_complex => ADP [cytosol] + H+ [cytosol] + Maltopentaose [cytosol] + Phosphate [cytosol] + Enzyme_GPR_319
   Genes: b4034 and b4033 and b4032 and b4035

42. Maltotriose transport via ABC system (periplasm)_k1, EC 3.6.3
   Enzyme_GPR_319_complex => ATP [cytosol] + H2O [cytosol] + Maltotriose [periplasm] + Enzyme_GPR_319
   Genes: b4034 and b4033 and b4032 and b4035

43. Maltotriose transport via ABC system (periplasm)_k2, EC 3.6.3
   Enzyme_GPR_319_complex => ADP [cytosol] + H+ [cytosol] + Maltotriose [cytosol] + Phosphate [cytosol] + Enzyme_GPR_319
   Genes: b4034 and b4033 and b4032 and b4035

44. maltotetraose transport via ABC system (periplasm)_k1, EC 3.6.3
   Enzyme_GPR_319_complex => ATP [cytosol] + H2O [cytosol] + Maltotetraose [periplasm] + Enzyme_GPR_319
   Genes: b4034 and b4033 and b4032 and b4035

45. maltotetraose transport via ABC system (periplasm)_k2, EC 3.6.3
   Enzyme_GPR_319_complex => ADP [cytosol] + H+ [cytosol] + Maltotetraose [cytosol] + Phosphate [cytosol] + Enzyme_GPR_319
   Genes: b4034 and b4033 and b4032 and b4035

46. maltose transport via ABC system (periplasm)_k1, EC 3.6.3.19
   Enzyme_GPR_319_complex => ATP [cytosol] + H2O [cytosol] + Maltose [periplasm] + Enzyme_GPR_319
   Genes: b4034 and b4033 and b4032 and b4035

47. maltose transport via ABC system (periplasm)_k2, EC 3.6.3.19
   Enzyme_GPR_319_complex => ADP [cytosol] + H+ [cytosol] + Maltose [cytosol] + Phosphate [cytosol] + Enzyme_GPR_319
   Genes: b4034 and b4033 and b4032 and b4035

48. 2,3-diaminopropionate transport in via proton symport_k1
   2,3-diaminopropionate [periplasm] + H+ [periplasm] + Enzyme_GPR_586 => Enzyme_GPR_586_complex
   Genes: Empty_grRule_315

49. 2,3-diaminopropionate transport in via proton symport_k1
   Enzyme_GPR_586_complex => 2,3-diaminopropionate [periplasm] + H+ [periplasm] + Enzyme_GPR_586
   Genes: Empty_grRule_315

50. 2,3-diaminopropionate transport in via proton symport_k2
   Enzyme_GPR_586_complex => 2,3-diaminopropionate [cytosol] + H+ [cytosol] + Enzyme_GPR_586
   Genes: Empty_grRule_315

51. 2-Acyl-sn-glycero-3-phosphatidate (n-C12:0) transporter via facilitated diffusion (periplasm)_k1
   2-dodecanoyl-sn-glycerol 3-phosphate [periplasm] + Enzyme_GPR_1133 => Enzyme_GPR_1133_complex
   Genes: b2835

52. 2-Acyl-sn-glycero-3-phosphatidate (n-C12:0) transporter via facilitated diffusion (periplasm)_k1
   Enzyme_GPR_1133_complex => 2-dodecanoyl-sn-glycerol 3-phosphate [periplasm] + Enzyme_GPR_1133
   Genes: b2835

53. 2-Acyl-sn-glycero-3-phosphatidate (n-C14:0) transporter via facilitated diffusion (periplasm)_k1
   2-tetradecanoyl-sn-glycerol 3-phosphate [periplasm] + Enzyme_GPR_1133 => Enzyme_GPR_1133_complex
   Genes: b2835

54. 2-Acyl-sn-glycero-3-phosphatidate (n-C12:0) transporter via facilitated diffusion (periplasm)_k2
   Enzyme_GPR_1133_complex => 2-dodecanoyl-sn-glycerol 3-phosphate [cytosol] + Enzyme_GPR_1133
   Genes: b2835

55. 2-Acyl-sn-glycero-3-phosphatidate (n-C14:1) transporter via facilitated diffusion (periplasm)_k1
   2-tetradec-7-enoyl-sn-glycerol 3-phosphate [periplasm] + Enzyme_GPR_1133 => Enzyme_GPR_1133_complex
   Genes: b2835

56. 2-Acyl-sn-glycero-3-phosphatidate (n-C14:0) transporter via facilitated diffusion (periplasm)_k1
   Enzyme_GPR_1133_complex => 2-tetradecanoyl-sn-glycerol 3-phosphate [periplasm] + Enzyme_GPR_1133
   Genes: b2835

57. 2-Acyl-sn-glycero-3-phosphatidate (n-C16:0) transporter via facilitated diffusion (periplasm)_k1
   2-hexadecanoyl-sn-glycerol 3-phosphate [periplasm] + Enzyme_GPR_1133 => Enzyme_GPR_1133_complex
   Genes: b2835

58. 2-Acyl-sn-glycero-3-phosphatidate (n-C14:0) transporter via facilitated diffusion (periplasm)_k2
   Enzyme_GPR_1133_complex => 2-tetradecanoyl-sn-glycerol 3-phosphate [cytosol] + Enzyme_GPR_1133
   Genes: b2835

59. 2-Acyl-sn-glycero-3-phosphatidate (n-C16:1) transporter via facilitated diffusion (periplasm)_k1
   2-hexadec-9-enoyl-sn-glycerol 3-phosphate [periplasm] + Enzyme_GPR_1133 => Enzyme_GPR_1133_complex
   Genes: b2835

60. 2-Acyl-sn-glycero-3-phosphatidate (n-C14:1) transporter via facilitated diffusion (periplasm)_k1
   Enzyme_GPR_1133_complex => 2-tetradec-7-enoyl-sn-glycerol 3-phosphate [periplasm] + Enzyme_GPR_1133
   Genes: b2835

61. 2-Acyl-sn-glycero-3-phosphatidate (n-C18:0) transporter via facilitated diffusion (periplasm)_k1
   2-octadecanoyl-sn-glycerol 3-phosphate [periplasm] + Enzyme_GPR_1133 => Enzyme_GPR_1133_complex
   Genes: b2835

62. 2-Acyl-sn-glycero-3-phosphatidate (n-C14:1) transporter via facilitated diffusion (periplasm)_k2
   Enzyme_GPR_1133_complex => 2-tetradec-7-enoyl-sn-glycerol 3-phosphate [cytosol] + Enzyme_GPR_1133
   Genes: b2835

63. 2-Acyl-sn-glycero-3-phosphatidate (n-C18:1) transporter via facilitated diffusion (periplasm)_k1
   2-octadec-11-enoyl-sn-glycerol 3-phosphate [periplasm] + Enzyme_GPR_1133 => Enzyme_GPR_1133_complex
   Genes: b2835

64. 2-Acyl-sn-glycero-3-phosphatidate (n-C16:0) transporter via facilitated diffusion (periplasm)_k1
   Enzyme_GPR_1133_complex => 2-hexadecanoyl-sn-glycerol 3-phosphate [periplasm] + Enzyme_GPR_1133
   Genes: b2835

65. 2-Acyl-sn-glycero-3-phosphoethanolamine (n-C12:0) transporter via facilitated diffusion (periplasm)_k1
   2-Acyl-sn-glycero-3-phosphoethanolamine (n-C12:0) [periplasm] + Enzyme_GPR_1133 => Enzyme_GPR_1133_complex
   Genes: b2835

66. 2-Acyl-sn-glycero-3-phosphatidate (n-C16:0) transporter via facilitated diffusion (periplasm)_k2
   Enzyme_GPR_1133_complex => 2-hexadecanoyl-sn-glycerol 3-phosphate [cytosol] + Enzyme_GPR_1133
   Genes: b2835

67. 2-Acyl-sn-glycero-3-phosphoethanolamine (n-C14:0) transporter via facilitated diffusion (periplasm)_k1
   2-Acyl-sn-glycero-3-phosphoethanolamine (n-C14:0) [periplasm] + Enzyme_GPR_1133 => Enzyme_GPR_1133_complex
   Genes: b2835

68. 2-Acyl-sn-glycero-3-phosphatidate (n-C16:1) transporter via facilitated diffusion (periplasm)_k1
   Enzyme_GPR_1133_complex => 2-hexadec-9-enoyl-sn-glycerol 3-phosphate [periplasm] + Enzyme_GPR_1133
   Genes: b2835

69. 2-Acyl-sn-glycero-3-phosphoethanolamine (n-C14:1) transporter via facilitated diffusion (periplasm)_k1
   2-Acyl-sn-glycero-3-phosphoethanolamine (n-C14:1) [periplasm] + Enzyme_GPR_1133 => Enzyme_GPR_1133_complex
   Genes: b2835

70. 2-Acyl-sn-glycero-3-phosphatidate (n-C16:1) transporter via facilitated diffusion (periplasm)_k2
   Enzyme_GPR_1133_complex => 2-hexadec-9-enoyl-sn-glycerol 3-phosphate [cytosol] + Enzyme_GPR_1133
   Genes: b2835

71. 2-Acyl-sn-glycero-3-phosphoethanolamine (n-C16:0) transporter via facilitated diffusion (periplasm)_k1
   2-Acyl-sn-glycero-3-phosphoethanolamine (n-C16:0) [periplasm] + Enzyme_GPR_1133 => Enzyme_GPR_1133_complex
   Genes: b2835

72. 2-Acyl-sn-glycero-3-phosphatidate (n-C18:0) transporter via facilitated diffusion (periplasm)_k1
   Enzyme_GPR_1133_complex => 2-octadecanoyl-sn-glycerol 3-phosphate [periplasm] + Enzyme_GPR_1133
   Genes: b2835

73. 2-Acyl-sn-glycero-3-phosphoethanolamine (n-C16:1) transporter via facilitated diffusion (periplasm)_k1
   2-Acyl-sn-glycero-3-phosphoethanolamine (n-C16:1) [periplasm] + Enzyme_GPR_1133 => Enzyme_GPR_1133_complex
   Genes: b2835

74. 2-Acyl-sn-glycero-3-phosphatidate (n-C18:0) transporter via facilitated diffusion (periplasm)_k2
   Enzyme_GPR_1133_complex => 2-octadecanoyl-sn-glycerol 3-phosphate [cytosol] + Enzyme_GPR_1133
   Genes: b2835

75. 2-Acyl-sn-glycero-3-phosphoethanolamine (n-C18:0) transporter via facilitated diffusion (periplasm)_k1
   2-Acyl-sn-glycero-3-phosphoethanolamine (n-C18:0) [periplasm] + Enzyme_GPR_1133 => Enzyme_GPR_1133_complex
   Genes: b2835

76. 2-Acyl-sn-glycero-3-phosphatidate (n-C18:1) transporter via facilitated diffusion (periplasm)_k1
   Enzyme_GPR_1133_complex => 2-octadec-11-enoyl-sn-glycerol 3-phosphate [periplasm] + Enzyme_GPR_1133
   Genes: b2835

77. 2-Acyl-sn-glycero-3-phosphoethanolamine (n-C18:1) transporter via facilitated diffusion (periplasm)_k1
   2-Acyl-sn-glycero-3-phosphoethanolamine (n-C18:1) [periplasm] + Enzyme_GPR_1133 => Enzyme_GPR_1133_complex
   Genes: b2835

78. 2-Acyl-sn-glycero-3-phosphatidate (n-C18:1) transporter via facilitated diffusion (periplasm)_k2
   Enzyme_GPR_1133_complex => 2-octadec-11-enoyl-sn-glycerol 3-phosphate [cytosol] + Enzyme_GPR_1133
   Genes: b2835

79. 2-Acyl-sn-glycero-3-phosphoglycerol (n-C12:0) transporter via facilitated diffusion (periplasm)_k1
   2-Acyl-sn-glycero-3-phosphoglycerol (n-C12:0) [periplasm] + Enzyme_GPR_1133 => Enzyme_GPR_1133_complex
   Genes: b2835

80. 2-Acyl-sn-glycero-3-phosphoethanolamine (n-C12:0) transporter via facilitated diffusion (periplasm)_k1
   Enzyme_GPR_1133_complex => 2-Acyl-sn-glycero-3-phosphoethanolamine (n-C12:0) [periplasm] + Enzyme_GPR_1133
   Genes: b2835

81. 2-Acyl-sn-glycero-3-phosphoglycerol (n-C14:0) transporter via facilitated diffusion (periplasm)_k1
   2-Acyl-sn-glycero-3-phosphoglycerol (n-C14:0) [periplasm] + Enzyme_GPR_1133 => Enzyme_GPR_1133_complex
   Genes: b2835

82. 2-Acyl-sn-glycero-3-phosphoethanolamine (n-C12:0) transporter via facilitated diffusion (periplasm)_k2
   Enzyme_GPR_1133_complex => 2-Acyl-sn-glycero-3-phosphoethanolamine (n-C12:0) [cytosol] + Enzyme_GPR_1133
   Genes: b2835

83. 2-Acyl-sn-glycero-3-phosphoglycerol (n-C14:1) transporter via facilitated diffusion (periplasm)_k1
   2-Acyl-sn-glycero-3-phosphoglycerol (n-C14:1) [periplasm] + Enzyme_GPR_1133 => Enzyme_GPR_1133_complex
   Genes: b2835

84. 2-Acyl-sn-glycero-3-phosphoethanolamine (n-C14:0) transporter via facilitated diffusion (periplasm)_k1
   Enzyme_GPR_1133_complex => 2-Acyl-sn-glycero-3-phosphoethanolamine (n-C14:0) [periplasm] + Enzyme_GPR_1133
   Genes: b2835

85. 2-Acyl-sn-glycero-3-phosphoglycerol (n-C16:0) transporter via facilitated diffusion (periplasm)_k1
   2-Acyl-sn-glycero-3-phosphoglycerol (n-C16:0) [periplasm] + Enzyme_GPR_1133 => Enzyme_GPR_1133_complex
   Genes: b2835

86. 2-Acyl-sn-glycero-3-phosphoethanolamine (n-C14:0) transporter via facilitated diffusion (periplasm)_k2
   Enzyme_GPR_1133_complex => 2-Acyl-sn-glycero-3-phosphoethanolamine (n-C14:0) [cytosol] + Enzyme_GPR_1133
   Genes: b2835

87. 2-Acyl-sn-glycero-3-phosphoglycerol (n-C16:1) transporter via facilitated diffusion (periplasm)_k1
   2-Acyl-sn-glycero-3-phosphoglycerol (n-C16:1) [periplasm] + Enzyme_GPR_1133 => Enzyme_GPR_1133_complex
   Genes: b2835

88. 2-Acyl-sn-glycero-3-phosphoethanolamine (n-C14:1) transporter via facilitated diffusion (periplasm)_k1
   Enzyme_GPR_1133_complex => 2-Acyl-sn-glycero-3-phosphoethanolamine (n-C14:1) [periplasm] + Enzyme_GPR_1133
   Genes: b2835

89. 2-Acyl-sn-glycero-3-phosphoglycerol (n-C18:0) transporter via facilitated diffusion (periplasm)_k1
   2-Acyl-sn-glycero-3-phosphoglycerol (n-C18:0) [periplasm] + Enzyme_GPR_1133 => Enzyme_GPR_1133_complex
   Genes: b2835

90. 2-Acyl-sn-glycero-3-phosphoethanolamine (n-C14:1) transporter via facilitated diffusion (periplasm)_k2
   Enzyme_GPR_1133_complex => 2-Acyl-sn-glycero-3-phosphoethanolamine (n-C14:1) [cytosol] + Enzyme_GPR_1133
   Genes: b2835

91. 2-Acyl-sn-glycero-3-phosphoglycerol (n-C18:1) transporter via facilitated diffusion (periplasm)_k1
   2-Acyl-sn-glycero-3-phosphoglycerol (n-C18:1) [periplasm] + Enzyme_GPR_1133 => Enzyme_GPR_1133_complex
   Genes: b2835

92. 2-Acyl-sn-glycero-3-phosphoethanolamine (n-C16:0) transporter via facilitated diffusion (periplasm)_k1
   Enzyme_GPR_1133_complex => 2-Acyl-sn-glycero-3-phosphoethanolamine (n-C16:0) [periplasm] + Enzyme_GPR_1133
   Genes: b2835

93. 2-Acyl-sn-glycero-3-phosphoethanolamine (n-C16:0) transporter via facilitated diffusion (periplasm)_k2
   Enzyme_GPR_1133_complex => 2-Acyl-sn-glycero-3-phosphoethanolamine (n-C16:0) [cytosol] + Enzyme_GPR_1133
   Genes: b2835

94. 2-Acyl-sn-glycero-3-phosphoethanolamine (n-C16:1) transporter via facilitated diffusion (periplasm)_k1
   Enzyme_GPR_1133_complex => 2-Acyl-sn-glycero-3-phosphoethanolamine (n-C16:1) [periplasm] + Enzyme_GPR_1133
   Genes: b2835

95. 2-Acyl-sn-glycero-3-phosphoethanolamine (n-C16:1) transporter via facilitated diffusion (periplasm)_k2
   Enzyme_GPR_1133_complex => 2-Acyl-sn-glycero-3-phosphoethanolamine (n-C16:1) [cytosol] + Enzyme_GPR_1133
   Genes: b2835

96. 2-Acyl-sn-glycero-3-phosphoethanolamine (n-C18:0) transporter via facilitated diffusion (periplasm)_k1
   Enzyme_GPR_1133_complex => 2-Acyl-sn-glycero-3-phosphoethanolamine (n-C18:0) [periplasm] + Enzyme_GPR_1133
   Genes: b2835

97. 2-Acyl-sn-glycero-3-phosphoethanolamine (n-C18:0) transporter via facilitated diffusion (periplasm)_k2
   Enzyme_GPR_1133_complex => 2-Acyl-sn-glycero-3-phosphoethanolamine (n-C18:0) [cytosol] + Enzyme_GPR_1133
   Genes: b2835

98. 2-Acyl-sn-glycero-3-phosphoethanolamine (n-C18:1) transporter via facilitated diffusion (periplasm)_k1
   Enzyme_GPR_1133_complex => 2-Acyl-sn-glycero-3-phosphoethanolamine (n-C18:1) [periplasm] + Enzyme_GPR_1133
   Genes: b2835

99. 2-Acyl-sn-glycero-3-phosphoethanolamine (n-C18:1) transporter via facilitated diffusion (periplasm)_k2
   Enzyme_GPR_1133_complex => 2-Acyl-sn-glycero-3-phosphoethanolamine (n-C18:1) [cytosol] + Enzyme_GPR_1133
   Genes: b2835

100. 2-Acyl-sn-glycero-3-phosphoglycerol (n-C12:0) transporter via facilitated diffusion (periplasm)_k1
   Enzyme_GPR_1133_complex => 2-Acyl-sn-glycero-3-phosphoglycerol (n-C12:0) [periplasm] + Enzyme_GPR_1133
   Genes: b2835

101. 2-Acyl-sn-glycero-3-phosphoglycerol (n-C12:0) transporter via facilitated diffusion (periplasm)_k2
   Enzyme_GPR_1133_complex => 2-Acyl-sn-glycero-3-phosphoglycerol (n-C12:0) [cytosol] + Enzyme_GPR_1133
   Genes: b2835

102. 2-Acyl-sn-glycero-3-phosphoglycerol (n-C14:0) transporter via facilitated diffusion (periplasm)_k1
   Enzyme_GPR_1133_complex => 2-Acyl-sn-glycero-3-phosphoglycerol (n-C14:0) [periplasm] + Enzyme_GPR_1133
   Genes: b2835

103. 2-Acyl-sn-glycero-3-phosphoglycerol (n-C14:0) transporter via facilitated diffusion (periplasm)_k2
   Enzyme_GPR_1133_complex => 2-Acyl-sn-glycero-3-phosphoglycerol (n-C14:0) [cytosol] + Enzyme_GPR_1133
   Genes: b2835

104. 2-Acyl-sn-glycero-3-phosphoglycerol (n-C14:1) transporter via facilitated diffusion (periplasm)_k1
   Enzyme_GPR_1133_complex => 2-Acyl-sn-glycero-3-phosphoglycerol (n-C14:1) [periplasm] + Enzyme_GPR_1133
   Genes: b2835

105. 2-Acyl-sn-glycero-3-phosphoglycerol (n-C14:1) transporter via facilitated diffusion (periplasm)_k2
   Enzyme_GPR_1133_complex => 2-Acyl-sn-glycero-3-phosphoglycerol (n-C14:1) [cytosol] + Enzyme_GPR_1133
   Genes: b2835

106. 2-Acyl-sn-glycero-3-phosphoglycerol (n-C16:0) transporter via facilitated diffusion (periplasm)_k1
   Enzyme_GPR_1133_complex => 2-Acyl-sn-glycero-3-phosphoglycerol (n-C16:0) [periplasm] + Enzyme_GPR_1133
   Genes: b2835

107. 2-Acyl-sn-glycero-3-phosphoglycerol (n-C16:0) transporter via facilitated diffusion (periplasm)_k2
   Enzyme_GPR_1133_complex => 2-Acyl-sn-glycero-3-phosphoglycerol (n-C16:0) [cytosol] + Enzyme_GPR_1133
   Genes: b2835

108. 2-Acyl-sn-glycero-3-phosphoglycerol (n-C16:1) transporter via facilitated diffusion (periplasm)_k1
   Enzyme_GPR_1133_complex => 2-Acyl-sn-glycero-3-phosphoglycerol (n-C16:1) [periplasm] + Enzyme_GPR_1133
   Genes: b2835

109. 2-Acyl-sn-glycero-3-phosphoglycerol (n-C16:1) transporter via facilitated diffusion (periplasm)_k2
   Enzyme_GPR_1133_complex => 2-Acyl-sn-glycero-3-phosphoglycerol (n-C16:1) [cytosol] + Enzyme_GPR_1133
   Genes: b2835

110. 2-Acyl-sn-glycero-3-phosphoglycerol (n-C18:0) transporter via facilitated diffusion (periplasm)_k1
   Enzyme_GPR_1133_complex => 2-Acyl-sn-glycero-3-phosphoglycerol (n-C18:0) [periplasm] + Enzyme_GPR_1133
   Genes: b2835

111. 2-Acyl-sn-glycero-3-phosphoglycerol (n-C18:0) transporter via facilitated diffusion (periplasm)_k2
   Enzyme_GPR_1133_complex => 2-Acyl-sn-glycero-3-phosphoglycerol (n-C18:0) [cytosol] + Enzyme_GPR_1133
   Genes: b2835

112. 2-Acyl-sn-glycero-3-phosphoglycerol (n-C18:1) transporter via facilitated diffusion (periplasm)_k1
   Enzyme_GPR_1133_complex => 2-Acyl-sn-glycero-3-phosphoglycerol (n-C18:1) [periplasm] + Enzyme_GPR_1133
   Genes: b2835

113. 2-Acyl-sn-glycero-3-phosphoglycerol (n-C18:1) transporter via facilitated diffusion (periplasm)_k2
   Enzyme_GPR_1133_complex => 2-Acyl-sn-glycero-3-phosphoglycerol (n-C18:1) [cytosol] + Enzyme_GPR_1133
   Genes: b2835

114. 3-hydroxypropionate transport via proton symport (periplasm)_k1
   3-Hydroxypropanoate [cytosol] + H+ [cytosol] + Enzyme_GPR_587 => Enzyme_GPR_587_complex
   Genes: Empty_grRule_316

115. 3-hydroxypropionate transport via proton symport (periplasm)_k1
   Enzyme_GPR_587_complex => 3-Hydroxypropanoate [cytosol] + H+ [cytosol] + Enzyme_GPR_587
   Genes: Empty_grRule_316

116. 3-hydroxypropionate transport via proton symport (periplasm)_k2
   Enzyme_GPR_587_complex => 3-Hydroxypropanoate [periplasm] + H+ [periplasm] + Enzyme_GPR_587
   Genes: Empty_grRule_316

117. 5-Dehydro-D-gluconate transport via proton symport, reversible (periplasm)_k1
   5-Dehydro-D-gluconate [periplasm] + H+ [periplasm] + Enzyme_GPR_1348 => Enzyme_GPR_1348_complex
   Genes: b4265

118. 5-Dehydro-D-gluconate transport via proton symport, reversible (periplasm)_k1
   Enzyme_GPR_1348_complex => 5-Dehydro-D-gluconate [periplasm] + H+ [periplasm] + Enzyme_GPR_1348
   Genes: b4265

119. 5-Dehydro-D-gluconate transport via proton symport, reversible (periplasm)_k2
   5-Dehydro-D-gluconate [cytosol] + H+ [cytosol] + Enzyme_GPR_1348 => Enzyme_GPR_1348_complex
   Genes: b4265

120. 5-Dehydro-D-gluconate transport via proton symport, reversible (periplasm)_k2
   Enzyme_GPR_1348_complex => 5-Dehydro-D-gluconate [cytosol] + H+ [cytosol] + Enzyme_GPR_1348
   Genes: b4265

121. L-idonate transport via proton symport, reversible (periplasm)_k1, EC 3.6.3
   H+ [periplasm] + L-Idonate [periplasm] + Enzyme_GPR_1348 => Enzyme_GPR_1348_complex
   Genes: b4265

122. L-idonate transport via proton symport, reversible (periplasm)_k1, EC 3.6.3
   Enzyme_GPR_1348_complex => H+ [periplasm] + L-Idonate [periplasm] + Enzyme_GPR_1348
   Genes: b4265

123. L-idonate transport via proton symport, reversible (periplasm)_k2, EC 3.6.3
   H+ [cytosol] + L-Idonate [cytosol] + Enzyme_GPR_1348 => Enzyme_GPR_1348_complex
   Genes: b4265

124. L-idonate transport via proton symport, reversible (periplasm)_k2, EC 3.6.3
   Enzyme_GPR_1348_complex => H+ [cytosol] + L-Idonate [cytosol] + Enzyme_GPR_1348
   Genes: b4265

125. 5-Methylthio-D-ribose transport via proton symport (periplasm)_k1
   5-Methylthio-D-ribose [cytosol] + H+ [cytosol] + Enzyme_GPR_589 => Enzyme_GPR_589_complex
   Genes: Empty_grRule_318

126. 5-Methylthio-D-ribose transport via proton symport (periplasm)_k1
   Enzyme_GPR_589_complex => 5-Methylthio-D-ribose [cytosol] + H+ [cytosol] + Enzyme_GPR_589
   Genes: Empty_grRule_318

127. 5-Methylthio-D-ribose transport via proton symport (periplasm)_k2
   Enzyme_GPR_589_complex => 5-Methylthio-D-ribose [periplasm] + H+ [periplasm] + Enzyme_GPR_589
   Genes: Empty_grRule_318

128. 4-aminobutyrate transport in via proton symport (periplasm)_k1
   4-Aminobutanoate [periplasm] + H+ [periplasm] + Enzyme_GPR_1115 => Enzyme_GPR_1115_complex
   Genes: b2663

129. 4-aminobutyrate transport in via proton symport (periplasm)_k1
   Enzyme_GPR_1115_complex => 4-Aminobutanoate [periplasm] + H+ [periplasm] + Enzyme_GPR_1115
   Genes: b2663

130. 4-aminobutyrate/glutamate antiport (periplasm)_k2
   L-Glutamate [cytosol] + 4-Aminobutanoate [periplasm] + Enzyme_GPR_992 => Enzyme_GPR_992_complex
   Genes: b1492

131. 4-aminobutyrate/glutamate antiport (periplasm)_k1
   Enzyme_GPR_992_complex => 4-Aminobutanoate [cytosol] + L-Glutamate [periplasm] + Enzyme_GPR_992
   Genes: b1492

132. 4-aminobutyrate/glutamate antiport (periplasm)_k1
   4-Aminobutanoate [cytosol] + L-Glutamate [periplasm] + Enzyme_GPR_992 => Enzyme_GPR_992_complex
   Genes: b1492

133. 4-aminobutyrate/glutamate antiport (periplasm)_k2
   Enzyme_GPR_992_complex => L-Glutamate [cytosol] + 4-Aminobutanoate [periplasm] + Enzyme_GPR_992
   Genes: b1492

134. L-glutamate transport via proton symport, reversible (periplasm)_k2
   L-Glutamate [cytosol] + H+ [cytosol] + Enzyme_GPR_1321 => Enzyme_GPR_1321_complex
   Genes: b4077

135. L-aspartate transport in via proton symport (periplasm)_k1
   Enzyme_GPR_1321_complex => L-Aspartate [periplasm] + H+ [periplasm] + Enzyme_GPR_1321
   Genes: b4077

136. L-aspartate transport in via proton symport (periplasm)_k1
   L-Aspartate [periplasm] + H+ [periplasm] + Enzyme_GPR_1321 => Enzyme_GPR_1321_complex
   Genes: b4077

137. L-aspartate transport in via proton symport (periplasm)_k2
   Enzyme_GPR_1321_complex => L-Aspartate [cytosol] + H+ [cytosol] + Enzyme_GPR_1321
   Genes: b4077

138. L-glutamate transport via proton symport, reversible (periplasm)_k1
   L-Glutamate [periplasm] + H+ [periplasm] + Enzyme_GPR_1321 => Enzyme_GPR_1321_complex
   Genes: b4077

139. L-glutamate transport via proton symport, reversible (periplasm)_k1
   Enzyme_GPR_1321_complex => L-Glutamate [periplasm] + H+ [periplasm] + Enzyme_GPR_1321
   Genes: b4077

140. L-glutamate transport via ABC system (periplasm)_k1, EC 3.6.3.21
   ATP [cytosol] + H2O [cytosol] + L-Glutamate [periplasm] + Enzyme_GPR_100 => Enzyme_GPR_100_complex
   Genes: b0655 and b0654 and b0653 and b0652

141. L-aspartate transport via ABC system (periplasm)_k1, EC 3.6.3.21
   Enzyme_GPR_100_complex => ATP [cytosol] + H2O [cytosol] + L-Aspartate [periplasm] + Enzyme_GPR_100
   Genes: b0655 and b0654 and b0653 and b0652

142. L-aspartate transport via ABC system (periplasm)_k1, EC 3.6.3.21
   ATP [cytosol] + H2O [cytosol] + L-Aspartate [periplasm] + Enzyme_GPR_100 => Enzyme_GPR_100_complex
   Genes: b0655 and b0654 and b0653 and b0652

143. L-aspartate transport via ABC system (periplasm)_k2, EC 3.6.3.21
   Enzyme_GPR_100_complex => ADP [cytosol] + L-Aspartate [cytosol] + H+ [cytosol] + Phosphate [cytosol] + Enzyme_GPR_100
   Genes: b0655 and b0654 and b0653 and b0652

144. L-aspartate transport in via proton symport (periplasm) reversible_k2
   L-Aspartate [cytosol] + H+ [cytosol] + Enzyme_GPR_606 => Enzyme_GPR_606_complex
   Genes: Empty_grRule_333

145. L-aspartate transport in via proton symport (periplasm) reversible_k1
   Enzyme_GPR_606_complex => L-Aspartate [periplasm] + H+ [periplasm] + Enzyme_GPR_606
   Genes: Empty_grRule_333

146. L-aspartate transport in via proton symport (periplasm) reversible_k1
   L-Aspartate [periplasm] + H+ [periplasm] + Enzyme_GPR_606 => Enzyme_GPR_606_complex
   Genes: Empty_grRule_333

147. L-aspartate transport in via proton symport (periplasm) reversible_k2
   Enzyme_GPR_606_complex => L-Aspartate [cytosol] + H+ [cytosol] + Enzyme_GPR_606
   Genes: Empty_grRule_333

148. Aspartate transport via proton symport (2 H) (periplasm)_k1
   L-Aspartate [periplasm] + 2 H+ [periplasm] + Enzyme_GPR_1214 => Enzyme_GPR_1214_complex
   Genes: b3528

149. Aspartate transport via proton symport (2 H) (periplasm)_k1
   Enzyme_GPR_1214_complex => L-Aspartate [periplasm] + 2 H+ [periplasm] + Enzyme_GPR_1214
   Genes: b3528

150. Fumarate transport via proton symport (2 H) (periplasm)_k1
   Fumarate [periplasm] + 2 H+ [periplasm] + Enzyme_GPR_1214 => Enzyme_GPR_1214_complex
   Genes: b3528

151. Aspartate transport via proton symport (2 H) (periplasm)_k2
   Enzyme_GPR_1214_complex => L-Aspartate [cytosol] + 2 H+ [cytosol] + Enzyme_GPR_1214
   Genes: b3528

152. D-Malate transport via proton symport (2 H) (periplasm)_k1
   2 H+ [periplasm] + D-Malate [periplasm] + Enzyme_GPR_1214 => Enzyme_GPR_1214_complex
   Genes: b3528

153. Fumarate transport via proton symport (2 H) (periplasm)_k1
   Enzyme_GPR_1214_complex => Fumarate [periplasm] + 2 H+ [periplasm] + Enzyme_GPR_1214
   Genes: b3528

154. Malate transport via proton symport (2 H) (periplasm)_k1
   2 H+ [periplasm] + L-Malate [periplasm] + Enzyme_GPR_1214 => Enzyme_GPR_1214_complex
   Genes: b3528

155. Fumarate transport via proton symport (2 H) (periplasm)_k2
   Enzyme_GPR_1214_complex => Fumarate [cytosol] + 2 H+ [cytosol] + Enzyme_GPR_1214
   Genes: b3528

156. Orotate transport via proton symport (2 H) (periplasm)_k1
   2 H+ [periplasm] + Orotate [periplasm] + Enzyme_GPR_1214 => Enzyme_GPR_1214_complex
   Genes: b3528

Subsystem: Transport, Inner Membrane